A KEGG organism pathway
Organism: Acinetobacter sp. TTH0-4 (Prokaryotes > Bacteria > other Gammaproteobacteria > Acinetobacter)
Derived from the reference map by orthology, which does not show that the pathway is active here.
Only part of this genome's gene assignments is listed here.

Reactions
Isochorismate => Salicylate. Isochorismate <=> Salicylate + Pyruvate (R06602, EC 4.2.99.21). Catalysed by isochorismate pyruvate lyase: AMQ28_07895.

This pathway is Biosynthesis of siderophore group nonribosomal peptides - Acinetobacter sp. TTH0-4.
KEGG pathway att01053
Class: Metabolism > Metabolism of terpenoids and polyketides
